# Cardiolipin Biosynthesis CL(20:5(5Z,8Z,11Z,14Z,17Z)/22:6(4Z,7Z,10Z,13Z,16Z,19Z)/16:0/18:2(9Z,12Z)) (SMP0287347)

Organism: Homo sapiens
Category: Metabolite Pathway / Metabolic

## Summary
Cardiolipin (CL) is an important component of the inner mitochondrial membrane where it constitutes about 20% of the total lipid composition. It is essential for the optimal function of numerous enzymes that are involved in mitochondrial energy metabolism (Wikipedia). Cardiolipin biosynthesis occurs mainly in the mitochondria, but there also exists an alternative synthesis route for CDP-diacylglycerol that takes place in the endoplasmic reticulum. This second route may supplement this pathway. All membrane-localized enzymes are coloured dark green in the image. First, dihydroxyacetone phosphate (or glycerone phosphate) from glycolysis is used by the cytosolic enzyme glycerol-3-phosphate dehydrogenase [NAD(+)] to synthesize sn-glycerol 3-phosphate. Second, the mitochondrial outer membrane enzyme glycerol-3-phosphate acyltransferase esterifies an acyl-group to the sn-1 position of sn-glycerol 3-phosphate to form 1-acyl-sn-glycerol 3-phosphate (lysophosphatidic acid or LPA). Third, the enzyme 1-acyl-sn-glycerol-3-phosphate acyltransferase converts LPA into phosphatidic acid (PA or 1,2-diacyl-sn-glycerol 3-phosphate) by esterifying an acyl-group to the sn-2 position of the glycerol backbone. PA is then transferred to the inner mitochondrial membrane to continue cardiolipin synthesis. Fourth, magnesium-dependent phosphatidate cytidylyltransferase catalyzes the conversion of PA into CDP-diacylglycerol. Fifth, CDP-diacylglycerol--glycerol-3-phosphate 3-phosphatidyltransferase synthesizes phosphatidylglycerophosphate (PGP). Sixth, phosphatidylglycerophosphatase and protein-tyrosine phosphatase dephosphorylates PGP to form phosphatidylglycerol (PG). Last, cardiolipin synthase catalyzes the synthesis of cardiolipin by transferring a phosphatidyl group from a second CDP-diacylglycerol to PG. It requires a divalent metal cation cofactor.

## Reactions among these elements
1. Dihydroxyacetone phosphate + NADH => Glycerol 3-phosphate + NAD; enzyme: Glycerol-3-phosphate dehydrogenase [NAD(+)], cytoplasmic (GPD1)
2. Eicosapentaenoyl-CoA + Glycerol 3-phosphate => Coenzyme A + LysoPA(20:5(5Z,8Z,11Z,14Z,17Z)/0:0); enzyme: Glycerol-3-phosphate acyltransferase (GPAM)
3. LysoPA(20:5(5Z,8Z,11Z,14Z,17Z)/0:0) + Docosahexaenoyl-CoA => Coenzyme A + PA(20:5(5Z,8Z,11Z,14Z,17Z)/22:6(4Z,7Z,10Z,13Z,16Z,19Z)); enzyme: 1-Acyl-sn-glycerol-3-phosphate acyltransferase epsilon

## Proteins
Glycerol-3-phosphate dehydrogenase [NAD(+)], cytoplasmic (GPD1, P21695); 1-Acyl-sn-glycerol-3-phosphate acyltransferase epsilon (AGPAT5, Q9NUQ2); Phosphatidate cytidylyltransferase 2 (CDS2, O95674); CDP-diacylglycerol--glycerol-3-phosphate 3-phosphatidyltransferase, mitochondrial (PGS1, Q32NB8); Phosphatidylglycerophosphatase and protein-tyrosine phosphatase 1 (PTPMT1, Q8WUK0); Cardiolipin synthase (CRLS1, Q9UJA2); Glycerol-3-phosphate acyltransferase

## Genes in the diagram
GPAM

## Metabolites
CDP-DG(16:0/18:2(9Z,12Z)); Coenzyme A; Cytidine monophosphate; Cytidine triphosphate; Dihydroxyacetone phosphate; Docosahexaenoyl-CoA; Eicosapentaenoyl-CoA; Glycerol 3-phosphate; Hydrogen Ion; LysoPA(20:5(5Z,8Z,11Z,14Z,17Z)/0:0); NAD; NADH; PA(20:5(5Z,8Z,11Z,14Z,17Z)/22:6(4Z,7Z,10Z,13Z,16Z,19Z)); PG(16:0/16:0); Phosphate; Pyrophosphate; Water

## References
PMID 16678169, PMID 21173190, PMID 22409430, PMID 16460752, PMID 24549054, PMID 7772607, PMID 14702039, PMID 17974005